AGORA 1.03 Clostridium scindens ATCC 35704: Urea cycle
Organism: Clostridium scindens ATCC 35704
5 reactions and 6 genes.

1. N-acetylglutamate synthase (ACGS), EC 2.3.1.1
   Acetyl-CoA + L-glutamate(1-) => N-acetyl-L-glutamate(2-) + CoA + H+  (cytosol)
   Genes: 411468.9.peg.2099 or 411468.9.peg.2100

2. Acetylornithine deacetylase, reversible (ACODAr)
   N(2)-acetyl-L-ornithine + H2O <=> acetate + Ornithine  (cytosol)
   Genes: 411468.9.peg.2788

3. ornithine carbamoyltransferase (OCBT), EC 2.1.3.3
   Carbamoyl phosphate + Ornithine <=> L-citrulline + H+ + phosphate  (cytosol)
   Genes: 411468.9.peg.1614 or 411468.9.peg.2789

4. N-acetyl-g-glutamyl-phosphate reductase (AGPR), EC 1.2.1.38
   2-acetamido-5-oxopentanoate + NADP+ + phosphate <=> N-acetyl-L-gamma-glutamyl phosphate(3-) + H+ + NADPH  (cytosol)
   Genes: 411468.9.peg.2101

5. L-Glutamate 5-Semialdehyde Dehydratase (Spontaneous) (G5SADs)
   L-Glutamate 5-semialdehyde => 1-Pyrroline-5-carboxylate + H2O + H+  (cytosol)

Genes: 411468.9.peg.2099, 411468.9.peg.2100, 411468.9.peg.2788, 411468.9.peg.2101, 411468.9.peg.1614, 411468.9.peg.2789